Pathway: RNA degradation - Listeria monocytogenes J1816 (serotype 4b)
KEGG pathway lmoj03018
Organism: Listeria monocytogenes J1816 (serotype 4b) (Prokaryotes > Bacteria > Bacilli > Listeria)
Genes are placed on KEGG's reference pathway by orthology. The organism may not use every step.
Class: Genetic Information Processing > Folding, sorting and degradation

The correct processing, quality control and turnover of cellular RNA molecules are critical to many aspects in the expression of genetic information. In eukaryotes, two major pathways of mRNA decay exist and both pathways are initiated by poly(A) shortening of the mRNA. In the 5' to 3' pathway, this is followed by decapping which then permits the 5' to 3' exonucleolytic degradation of transcripts. In the 3' to 5' pathway, the exosome, a large multisubunit complex, plays a key role. The exosome exists in archaeal cells, too. In bacteria, endoribonuclease E, a key enzyme involved in RNA decay and processing, organizes a protein complex called degradosome. RNase E or R interacts with the phosphate-dependent exoribonuclease polynucleotide phosphorylase, DEAD-box helicases, and additional factors in the RNA-degrading complex.

Genes:
  eno (LM220_14082): enolase [K01689; EC 4.2.1.11]
  LM220_19370: polynucleotide phosphorylase [K00962; EC 2.7.7.8]
  LM220_10120: ribonuclease R [K12573; EC 3.1.13.1]
  LM220_08125: DEAD/DEAH box helicase [K05592; EC 5.6.2.7]
  LM220_19295: RNA helicase [K05592; EC 5.6.2.7]
  LM220_20255: ATP-dependent DNA helicase [K03654; EC 5.6.2.4]
  LM220_21450: ATP-dependent DNA helicase RecQ [K03654; EC 5.6.2.4]
  LM220_14431: transcription termination factor Rho [K03628]
  LM220_19500: ribonuclease [K18682; EC 3.1.-.-]
  LM220_03127: Zn-dependent hydrolase [K12574; EC 3.1.-.-]
  LM220_18695: ribonuclease J [K12574; EC 3.1.-.-]
  LM220_12162: 6-phosphofructokinase [K00850; EC 2.7.1.11]
  dnaK (LM220_19605): molecular chaperone DnaK [K04043]
  groEL (LM220_20460): molecular chaperone GroEL [K04077; EC 5.6.1.7]
  LM220_00835: RNA-binding protein [K03666]
